One subsystem of SRR9221912.asm1 (Gibbons-Lab/2021_microbiome_course_data), a genome-scale metabolic model of an organism or community that the file does not name: 10 reactions and 5 genes.
The model file names no subsystems; reactions are grouped by the subsystem or pathway that their identifiers have in BiGG, VMH, KEGG or MetaCyc, so a group may be only a fragment of its pathway.

reaction | equation | compartment | EC | gene rule | PMID
Carboxymycobactin transport via ton system  extracellular | Iron(III) chelated carboxymycobactin T (R=8 carbon, final carbon is carboxyl group) [extracellular space] + H+ [periplasm] => Iron(III) chelated carboxymycobactin T (R=8 carbon, final carbon is carboxyl group) [periplasm] + H+ [cytosol] | several | - | k141_28_128 | -
Carboxymycobactin transport via ABC system  periplasm | ATP [cytosol] + Iron(III) chelated carboxymycobactin T (R=8 carbon, final carbon is carboxyl group) [periplasm] + H2O [cytosol] => ADP [cytosol] + Iron(III) chelated carboxymycobactin T (R=8 carbon, final carbon is carboxyl group) [cytosol] + H+ [cytosol] + Phosphate [cytosol] | several | - | k141_17_6 | -
Carboxymycobactin secretion  to periplasm | Carboxymycobactin T (R=8 carbon, final carbon is carboxyl group) [cytosol] + H+ [periplasm] => Carboxymycobactin T (R=8 carbon, final carbon is carboxyl group) [periplasm] + H+ [cytosol] | several | - | - | -
Carboxymycobactin secretion  to extracellular | Carboxymycobactin T (R=8 carbon, final carbon is carboxyl group) [periplasm] + H+ [periplasm] => Carboxymycobactin T (R=8 carbon, final carbon is carboxyl group) [extracellular space] + H+ [cytosol] | several | - | - | -
Iron transport from ferric dicitrate via ABC system  periplasm | ATP [cytosol] + Fe(III)dicitrate [periplasm] + H2O [cytosol] => ADP [cytosol] + Fe(III)dicitrate [cytosol] + H+ [cytosol] + Phosphate [cytosol] | several | - | k141_17_6 | -
Ferric dicitrate chelation | 2 Citrate + Iron (Fe3+) <=> Fe(III)dicitrate | cytosol | - | none (spontaneous) | -
Ferrypioverdine  Pputida specific  Ton dependent transport | Ferrypyoverdine P putida KT2440 specific [extracellular space] + H+ [periplasm] => Ferrypyoverdine P putida KT2440 specific [periplasm] + H+ [cytosol] | several | - | k141_17_31 | -
Ferrypyoverdine  dissociation reduction  Pputida specific | 2 Ferrypyoverdine P putida KT2440 specific + Reduced pyrroloquinoline-quinone <=> 2 Fe2+ + 2 H+ + Pyrroloquinoline-quinone + 2 Pyoverdine P putida specific | periplasm | - | - | -
Pyoverdine export system | ATP [cytosol] + H2O [cytosol] + Pyoverdine P putida specific [periplasm] => ADP [cytosol] + H+ [cytosol] + Phosphate [cytosol] + Pyoverdine P putida specific [extracellular space] | several | - | k141_25_41 and k141_47_368 | -
Ferripyoverdine complex formation  P putida KT2440 specific | Iron (Fe3+) + Pyoverdine P putida specific <=> Ferrypyoverdine P putida KT2440 specific | extracellular space | - | none (spontaneous) | -

Subsystem: Iron uptake and metabolism